1262878.0 (lanl/friendlyNets): Alanine, aspartate and glutamate metabolism
Organism: Eubacterium sp. CAG:115
12 reactions and 20 genes.
The model file names no subsystems; reactions are grouped by the subsystem or pathway that their identifiers have in BiGG, VMH, KEGG or MetaCyc, so a group may be only a fragment of its pathway.

- H2O + 2 ATP + CO2 + NH3 -> Carbamoylphosphate + 2 ADP + Phosphate + 3 H+ in the cytosol. Carbon-dioxide:ammonia ligase (ADP-forming,carbamate-phosphorylating) (EC 6.3.4.16, 6.3.4.16-), encoded by CCY73140.1.
- O2 + H2O + L-Aspartate -> H2O2 + Oxaloacetate + NH3 in the cytosol. L-Aspartic acid:oxygen oxidoreductase (deaminating) (EC 1.4.3.16, 1.4.3.2), encoded by CCY73002.1.
- 2-Oxoglutarate + L-Aspartate <-> L-Glutamate + Oxaloacetate in the cytosol. L-Aspartate:2-oxoglutarate aminotransferase (EC 2.6.1.1), encoded by CCY73856.1 or CCY72814.1 or CCY72282.1 or CCY72991.1.
- L-Glutamine + D-fructose-6-phosphate <-> L-Glutamate + D-Glucosamine phosphate in the cytosol. L-glutamine:D-fructose-6-phosphate isomerase (deaminating) (EC 2.6.1.16), encoded by CCY72592.1 or CCY74819.1.
- ATP + NH3 + L-Glutamate -> ADP + Phosphate + L-Glutamine + H+ in the cytosol. L-Glutamate:ammonia ligase (ADP-forming) (EC 6.3.1.2), encoded by CCY73471.1.
- H2O + L-Glutamine -> NH3 + L-Glutamate in the cytosol. L-Glutamine amidohydrolase (EC 3.5.1.2, 3.5.1.38, 6.3.5.4), encoded by CCY73649.1 or CCY73066.1 or CCY73648.1 or CCY73152.1.
- H2O + NADP + L-Glutamate <-> NADPH + NH3 + 2-Oxoglutarate + H+ in the cytosol. L-Glutamate:NADP+ oxidoreductase (deaminating) (EC 1.4.1.3, 1.4.1.4), encoded by CCY72326.1 or CCY74120.1 or CCY74117.1 or CCY72971.1.
- NADP + 2 L-Glutamate <-> NADPH + 2-Oxoglutarate + L-Glutamine + H+ in the cytosol. L-Glutamate:NADP+ oxidoreductase (transaminating) (EC 1.4.1.13), encoded by CCY72326.1 or CCY74120.1 or CCY74117.1.
- L-Argininosuccinate <-> L-Arginine + Fumarate in the cytosol. 2-(Nomega-L-arginino)succinate arginine-lyase (fumarate-forming) (EC 4.3.2.1), encoded by CCY73985.1.
- Citrulline + ATP + L-Aspartate -> PPi + AMP + 2 H+ + L-Argininosuccinate in the cytosol. L-Citrulline:L-aspartate ligase (AMP-forming) (EC 6.3.4.5), encoded by CCY73984.1.
- L-Asparagine + H2O -> NH3 + L-Aspartate in the cytosol. L-Asparagine amidohydrolase (EC 3.5.1.1, 3.5.1.38), encoded by CCY73466.1.
- ATP + NH3 + L-Aspartate -> PPi + AMP + 2 H+ + L-Asparagine in the cytosol. L-Aspartate:ammonia ligase (AMP-forming) (EC 6.3.1.1, 6.3.5.4), no gene assigned.